Glyoxylate and dicarboxylate metabolism in an organism or community that the file does not name
Subsystem of SRR9220324.asm1 (Gibbons-Lab/2021_microbiome_course_data), a genome-scale metabolic model of an organism or community that the file does not name. It holds 5 reactions and 3 genes.
The model file names no subsystems; reactions are grouped by the subsystem or pathway that their identifiers have in BiGG, VMH, KEGG or MetaCyc, so a group may be only a fragment of its pathway.

reaction | equation | compartment | EC | gene rule | PMID
2-dehydro-3-deoxy-phosphogluconate aldolase | 4 Hydroxy 2 oxoglutarate <-> Glyoxylate + Pyruvate | cytosol | 4.1.3.16, 4.1.3.42 | - | -
Glyoxylate oxidase | Glyoxylate + H2O + NAD+ -> 2 H+ + NADH + Oxalate | cytosol | - | k141_88_113 | -
Serine-glyoxilate aminotransferase | Glyoxylate + L-Serine <-> Glycine + Hydroxypyruvate | cytosol | 2.6.1.45 | - | -
Glycolate oxidase | Glycolate + O2 -> Glyoxylate + Hydrogen peroxide | cytosol | 1.1.3.15 | - | -
(3R)-3-Hydroxybutanoyl-CoA hydro-lyase | (R)-3-Hydroxybutyryl-CoA <-> Crotonoyl-CoA + H2O | cytosol | 4.2.1.55 | k141_245_276 or k141_245_277 | -